One subsystem of GCA_040096145.1 (dienerlab/2026_strain_course), a genome-scale metabolic model of an organism or community that the file does not name: 8 reactions and 3 genes.

reaction | equation | compartment | EC | gene rule | PMID
N-Carbamoyl-beta-alanine amidohydrolase | H2O + 2 H+ + 3-Ureidopropanoate -> CO2 + NH3 + beta-Alanine | cytosol | 3.5.1.6 | JBBMFH010000022_1_105 | -
5,6-Dihydrouracil:NADP+ oxidoreductase | NADP + Hydrouracil <-> H+ + NADPH + Uracil | cytosol | 1.3.1.2 | JBBMFH010000007_1_111 or JBBMFH010000025_1_44 | -
5,6-Dihydrothymine:NADP+ oxidoreductase | NADP + Dihydrothymine <-> H+ + NADPH + Thymine | cytosol | 1.3.1.2 | JBBMFH010000007_1_111 or JBBMFH010000025_1_44 | -
3-Ureidoisobutyrate amidohydrolase | H2O + 2 H+ + 3-Ureidoisobutyrate -> CO2 + NH3 + 3-Aminoisobutanoate | cytosol | 3.5.1.6 | JBBMFH010000022_1_105 | -
5,6-dihydro-5-fluorouracil:NADP+ 5-oxidoreductase | H+ + NADPH + 5-FU <-> NADP + 5-Fluorodihydrouracil | cytosol | 1.3.1.2 | JBBMFH010000007_1_111 or JBBMFH010000025_1_44 | -
alpha-fluoro-beta-ureidopropionic acid amidohydrolase | H2O + 2 H+ + 2-Fluoro-3-ureidopropionic acid -> CO2 + NH3 + alpha-Fluoro-beta-alanine | cytosol | 3.5.1.6 | JBBMFH010000022_1_105 | -
3-Ureidoisobutyrate amidohydrolase | H2O + 2 H+ + 3-Ureidoisobutyrate -> CO2 + NH3 + D-3-Amino-isobutanoate | cytosol | 3.5.1.6 | JBBMFH010000022_1_105 | -
3-Ureidoisobutyrate amidohydrolase | H2O + 2 H+ + 3-Ureidoisobutyrate -> CO2 + NH3 + L-3-Amino-isobutyrate | cytosol | 3.5.1.6 | JBBMFH010000022_1_105 | -

Subsystem: uracil degradation I (reductive)